Model Exported from COBRA Toolbox (emilpaulitz/PCM): MetaCyc:5-aminoimidazole ribonucleotide biosynthesis I
Organism: an organism or community that the file does not name
4 reactions and 5 genes.

- Adenosine 5-triphosphate + Glycine + 5-phospho-beta-D-ribosylaminium => Adenosine 5-diphosphate + Orthophosphate + H+, proton + 5-phosphoribosylglycineamide in the chloroplast. PRAM_GAR lygase (EC 6.3.4.13), encoded by ATIshikawa_1G18750.
- Diphosphate, Pyrophosphate + Glutamate + 5-phospho-beta-D-ribosylaminium <=> H2O, water + Glutamine + 5-Phosphoribosyl 1-pyrophosphate in the chloroplast. 5-phosphoribosylamine:diphosphate phospho-alpha-D-ribosyltransferase (glutamate-amidating) (EC 2.4.2.14), encoded by ATIshikawa_2G16880 or ATIshikawa_4G42310 or ATIshikawa_4G46330.
- H2O, water + Adenosine 5-triphosphate + Glutamine + 5-phosphoribosyl-formylglycinamide => Adenosine 5-diphosphate + Orthophosphate + Glutamate + H+, proton + 5-phosphoribosyl-N-formyl glycineamidine in the chloroplast. FGAM_L-glutamate amido-ligase (EC 6.3.5.3), no gene assigned.
- Adenosine 5-triphosphate + 5-phosphoribosyl-N-formyl glycineamidine => Adenosine 5-diphosphate + Orthophosphate + H+, proton + 5-Aminoimidazole ribonucleotide in the chloroplast. 2-Formamido-5-phospo-ribosyl acetamide cyclo-ligase (EC 6.3.3.1), encoded by ATIshikawa_3G50240.